1403335.5 (emmamglass/PATHGENN): Glycerolipid metabolism
Organism: Porphyromonas gingivalis 381
5 reactions and 6 genes.
The model file names no subsystems; reactions are grouped by the subsystem or pathway that their identifiers have in BiGG, VMH, KEGG or MetaCyc, so a group may be only a fragment of its pathway.
Gene identifiers with a prefix, such as pswu:SY83_20815, appear to be sequence matches in KEGG and can belong to other species.

1. Phosphatidylglycerol:Membrane-Derived-Oligosaccharide-D-Glucose Glycerophosphotransferase, EC 2.7.8.20
   Diglucosyl-diacylglycerol + Phosphatidylglycerol ⇌ Glycerophosphoglycoglycerolipid + 1,2-Diacyl-sn-glycerol  (cytosol)
   Genes: pswu:SY83_20815 or pana:BBH88_17135

2. UDPglucose:1,2-diacylglycerol 3-D-glucosyltransferase, EC 2.4.1.157, 2.4.1.336
   UDP-glucose + 1,2-Diacyl-sn-glycerol ⇌ Glcbeta1->3acyl2Gro + UDP  (cytosol)
   Genes: ark:D6B99_08330

3. ATP:1,2-diacylglycerol 3-phosphotransferase, EC 2.7.1.107
   ATP + 1,2-Diacyl-sn-glycerol ⇌ ADP + H+ + 1,2-diacyl-sn-glycerol 3-phosphate  (cytosol)
   Genes: pcre:NCTC12858_00586

4. Monoacylglycerol Acylhydrolase, EC 3.1.1.23, 3.1.1.79
   Glyceride + H2O ⇌ Carboxylic acid + H+ + Glycerol  (cytosol)
   Genes: aot:AcetOri_orf01987

5. Digalactosyl-diacylglycerol galactohydrolase, EC 3.2.1.22
   2,3-Di-O-acyl-1-O-(6-O-alpha-D-galactosyl-beta-D-galactosyl)-D- glycerol + H2O ⇌ MGDG + alpha-D-Galactose  (cytosol)
   Genes: pgn:PGN_2032

Genes: pswu:SY83_20815, pana:BBH88_17135, ark:D6B99_08330, aot:AcetOri_orf01987, pcre:NCTC12858_00586, pgn:PGN_2032